# Phospholipid Biosynthesis CL(10:0/16:1(9Z)/10:0/16:1(9Z)) (SMP0557024)

Organism: Escherichia coli (strain ATCC 8739 / DSM 1576 / Crooks)
Category: Metabolite Pathway / Metabolic

## Summary
Phospholipids are membrane components in E. coli. The major phospholipids of E. coli are phosphatidylethanolamine, phosphatidylglycerol, and cardiolipin. All phospholipids contain sn-glycerol-3-phosphate esterified with fatty acids at the sn-1 and sn-2 positions. The reaction starts from a glycerone phosphate (dihydroxyacetone phosphate) produced in glycolysis. The glycerone phosphate is transformed into an sn-glycerol 3-phosphate (glycerol 3 phosphate) by NADPH-driven glycerol-3-phosphate dehydrogenase. sn-Glycerol 3-phosphate is transformed to a 1-acyl-sn-glycerol 3-phosphate (lysophosphatidic acid). This can be achieved by an sn-glycerol-3-phosphate acyltransferase that interacts either with a long-chain acyl-CoA or with an acyl-[acp]. The 1-acyl-sn-glycerol 3-phosphate is transformed into a 1,2-diacyl-sn-glycerol 3-phosphate (phosphatidic acid) through a 1-acylglycerol-3-phosphate O-acyltransferase. This compound is then converted into a CPD-diacylglycerol through a CTP phosphatidate cytididyltransferase. CPD-diacylglycerol can be transformed either into an L-1-phosphatidylserine or an L-1-phosphatidylglycerol-phosphate through a phosphatidylserine synthase or a phosphatidylglycerophosphate synthase, respectively. The L-1-phosphatidylserine transforms into L-1-phosphatidylethanolamine through a phosphatidylserine decarboxylase. On the other hand, L-1-phosphatidylglycerol-phosphate gets transformed into an L-1-phosphatidyl-glycerol through a phosphatidylglycerophosphatase. These 2 products combine to produce a cardiolipin and an ethanolamine. The L-1 phosphatidyl-glycerol can also interact with cardiolipin synthase resulting in a glycerol and a cardiolipin.

## References
PMID 8041620, PMID 9278503, PMID 16738553, PMID 10074094, PMID 6251087, PMID 6997313, PMID 1557036, PMID 2995358, PMID 2002065, PMID 9205837, PMID 3042771, PMID 7610040, PMID 3003065, PMID 8195097, PMID 9097040, PMID 2846511, PMID 8940025